One subsystem of AGORA2 Escherichia coli EC1845, a genome-scale metabolic model of Escherichia coli EC1845, version 2.01: 17 reactions and 25 genes.

1. 5aizc decarboxylase, EC 4.1.1.21
   5-amino-1-(5-phospho-D-ribosyl)imidazole-4-carboxylate + H+ -> 5-amino-1-(5-phospho-D-ribosyl)imidazole + CO2  (cytosol)
   Genes: (ECEC1845_RS22290 and ECEC1845_RS22295) or ECEC1845_RS22295 or ECEC1845_RS22290

2. 5-Hydroxyisourate amidohydrolase
   5-Hydroxyisourate + H2O <-> 5-Hydroxy-2-oxo-4-ureido-2,5-dihydro-1H-imidazole-5-carboxylate + H+  (cytosol)
   Genes: WP_000126564.1 or ECEC1845_RS18680

3. Adenosine Deaminase, EC 3.5.4.4
   Adenosine + H2O + H+ -> Inosine + Ammonium  (cytosol)
   Genes: WP_000567512.1 or ECEC1845_RS15150

4. Purine-Nucleoside Phosphorylase (Inosine), EC 2.4.2.1, 2.4.2.15
   Inosine + phosphate <-> Hypoxanthine + alpha-D-Ribose 1-phosphate  (cytosol)
   Genes: ECEC1845_RS00615 or WP_000224877.1

5. Purine-Nucleoside Phosphorylase (Deoxyinosine), EC 2.4.2.1, 2.4.2.4
   Deoxyinosine + phosphate <-> 2-Deoxy-D-ribose 1-phosphate + Hypoxanthine  (cytosol)
   Genes: ECEC1845_RS00615 or WP_000224877.1

6. Purine-Nucleoside Phosphorylase (Deoxyadenosine), EC 2.4.2.1
   2-deoxyadenosine + phosphate <-> 2-Deoxy-D-ribose 1-phosphate + Adenine  (cytosol)
   Genes: ECEC1845_RS00615 or WP_000224877.1

7. Purine-Nucleoside Phosphorylase (Deoxyguanosine), EC 2.4.2.1, 2.4.2.4
   Deoxyguanosine + phosphate <-> 2-Deoxy-D-ribose 1-phosphate + Guanine  (cytosol)
   Genes: ECEC1845_RS00615 or WP_000224877.1

8. Guanine Deaminase, EC 3.5.4.3
   Guanine + H2O + H+ -> Ammonium + Xanthine  (cytosol)
   Genes: (ECEC1845_RS08080 or WP_012779384.1) or (ECEC1845_RS15150 or WP_000567512.1)

9. Xanthine phosphoribosyltransferase, reversible, EC 2.4.2.22, 2.4.2.8
   Diphosphate + Xanthosine 5-phosphate <-> 5-Phospho-alpha-D-ribose 1-diphosphate + Xanthine  (cytosol)
   Genes: ECEC1845_RS24405 or ECEC1845_RS23720 or WP_001291990.1

10. Xanthine:NAD+ Oxidoreductase, EC 1.17.1.4
   H2O + NAD+ + Xanthine -> H+ + NADH + Urate  (cytosol)
   Genes: ECEC1845_RS23520 or (ECEC1845_RS08150 and ECEC1845_RS08155 and ECEC1845_RS08160)

11. Purine-Nucleoside Phosphorylase (Guanosine), EC 2.4.2.1, 2.4.2.15
   Guanosine + phosphate <-> Guanine + alpha-D-Ribose 1-phosphate  (cytosol)
   Genes: ECEC1845_RS00615 or WP_000224877.1

12. Purine nucleoside:orthophosphate ribosyltransferase
   Nebularine + phosphate <-> Purine + alpha-D-Ribose 1-phosphate  (cytosol)
   Genes: WP_000224877.1

13. adenosine hydrolase, EC 3.2.2.8
   Adenosine + H2O -> Adenine + D-ribose  (cytosol)
   Genes: ECEC1845_RS24870 or ECEC1845_RS11705

14. allantoinase, EC 3.5.2.5
   Allantoin + H2O -> allantoate + H+  (cytosol)
   Genes: WP_000006883.1 or WP_000263694.1 or ECEC1845_RS31890 or ECEC1845_RS0125245

15. 5-Nucleotidase (IMP), EC 3.1.3.5, 3.1.3.99
   H2O + IMP -> Inosine + phosphate  (cytosol)
   Genes: ECEC1845_RS22520

16. ureidoglycolate dehydrogenase, EC 1.1.1.154
   NAD+ + (-)-Ureidoglycolate -> H+ + NADH + Oxalureate  (cytosol)
   Genes: ECEC1845_RS22320 or ECEC1845_RS22320

17. (S)-urdglyc[c]:nad[c]P+ oxidoreductase, EC 1.1.1.154
   NADP+ + (-)-Ureidoglycolate <-> H+ + NADPH + Oxalureate  (cytosol)
   Genes: ECEC1845_RS22320 or ECEC1845_RS22320

Genes: ECEC1845_RS22290, ECEC1845_RS22295, WP_000126564.1, ECEC1845_RS18680, WP_000567512.1, ECEC1845_RS15150, ECEC1845_RS24870, ECEC1845_RS11705, WP_000006883.1, WP_000263694.1, ECEC1845_RS31890, ECEC1845_RS0125245, ECEC1845_RS08080, WP_012779384.1, ECEC1845_RS22520, WP_000224877.1, ECEC1845_RS00615, ECEC1845_RS22320, ECEC1845_RS24405, ECEC1845_RS23720, WP_001291990.1, ECEC1845_RS23520, ECEC1845_RS08150, ECEC1845_RS08155, ECEC1845_RS08160

Subsystem: Purine catabolism